A KEGG organism pathway
Organism: Escherichia coli O127:H6 E2348/69 (EPEC) (Prokaryotes > Bacteria > Enterobacteria > Escherichia)
The steps and any description are KEGG's general ones. This genome's genes are matched to them by orthology.

Reaction sequence 1
(1) L-Aspartate => 4-Phospho-L-aspartate. ATP + L-Aspartate <=> ADP + 4-Phospho-L-aspartate (R00480, EC 2.7.2.4). Catalysed by aspartate kinase: lysC (E2348C_4339); bifunctional aspartokinase / homoserine dehydrogenase 1: thrA (E2348C_0002); bifunctional aspartokinase / homoserine dehydrogenase 2: metL (E2348C_4244).
(2) 4-Phospho-L-aspartate => L-Aspartate 4-semialdehyde. L-Aspartate 4-semialdehyde + Orthophosphate + NADP+ <=> 4-Phospho-L-aspartate + NADPH + H+ (R02291, EC 1.2.1.11). Catalysed by aspartate-semialdehyde dehydrogenase: asd (E2348C_3679).
(3) L-Aspartate 4-semialdehyde <=> L-Homoserine. L-Homoserine + NAD+ <=> L-Aspartate 4-semialdehyde + NADH + H+ (R01773, EC 1.1.1.3). Catalysed by bifunctional aspartokinase / homoserine dehydrogenase 1: thrA; bifunctional aspartokinase / homoserine dehydrogenase 2: metL. Alternatively: L-Homoserine + NADP+ <=> L-Aspartate 4-semialdehyde + NADPH + H+ (R01775, EC 1.1.1.3). Catalysed by bifunctional aspartokinase / homoserine dehydrogenase 1: thrA; bifunctional aspartokinase / homoserine dehydrogenase 2: metL.
(4) L-Homoserine => O-Phospho-L-homoserine. ATP + L-Homoserine <=> ADP + O-Phospho-L-homoserine (R01771, EC 2.7.1.39). Catalysed by homoserine kinase: thrB (E2348C_0003).
(5) O-Phospho-L-homoserine => L-Threonine. O-Phospho-L-homoserine + H2O <=> L-Threonine + Orthophosphate (R01466, EC 4.2.3.1). Catalysed by threonine synthase: thrC (E2348C_0004).

Reaction sequence 2
(1) 3-Phospho-D-glycerate <=> 3-Phosphonooxypyruvate. 3-Phospho-D-glycerate + NAD+ <=> 3-Phosphonooxypyruvate + NADH + H+ (R01513, EC 1.1.1.95). Catalysed by D-3-phosphoglycerate dehydrogenase / 2-oxoglutarate reductase: serA (E2348C_3164), E2348C_3081.
(2) 3-Phosphonooxypyruvate <=> O-Phospho-L-serine. O-Phospho-L-serine + 2-Oxoglutarate <=> 3-Phosphonooxypyruvate + L-Glutamate (R04173, EC 2.6.1.52). Catalysed by phosphoserine aminotransferase: serC (E2348C_0900).
(3) O-Phospho-L-serine => L-Serine. O-Phospho-L-serine + H2O <=> L-Serine + Orthophosphate (R00582, EC 3.1.3.3). Catalysed by phosphoserine phosphatase: serB (E2348C_4686).

Reaction sequence 3
(1) Choline => Betaine aldehyde. Choline + Acceptor <=> Betaine aldehyde + Reduced acceptor (R01025, EC 1.1.99.1). Catalysed by choline dehydrogenase: betA (E2348C_0273).
(2) Betaine aldehyde => Betaine. Betaine aldehyde + NAD+ + H2O <=> Betaine + NADH + 2 H+ (R02565, EC 1.2.1.8). Catalysed by betaine-aldehyde dehydrogenase: betB (E2348C_0274). Alternatively: Betaine aldehyde + NADP+ + H2O <=> Betaine + NADPH + 2 H+ (R02566, EC 1.2.1.8). Catalysed by betaine-aldehyde dehydrogenase: betB.

Reaction sequence 4
(1) Glycine + Lipoylprotein <=> [Protein]-S8-aminomethyldihydrolipoyllysine + CO2 (R03425, EC 1.4.4.2). Catalysed by glycine cleavage system P protein (glycine dehydrogenase): gcvP (E2348C_3155).
(2) [Protein]-S8-aminomethyldihydrolipoyllysine + Tetrahydrofolate <=> Dihydrolipoylprotein + 5,10-Methylenetetrahydrofolate + Ammonia (R04125, EC 2.1.2.10). Catalysed by glycine cleavage system T protein (aminomethyltransferase): gcvT (E2348C_3157).
(3) Dihydrolipoylprotein => Lipoylprotein. Dihydrolipoylprotein + NAD+ <=> Lipoylprotein + NADH + H+ (R03815, EC 1.8.1.4). Catalysed by dihydrolipoyl dehydrogenase: E2348C_4372, lpd (E2348C_0119).
(4) From the substrate of step 2: Glycine + Tetrahydrofolate => Ammonia + 5,10-Methylenetetrahydrofolate. Glycine + Tetrahydrofolate + NAD+ <=> 5,10-Methylenetetrahydrofolate + Ammonia + CO2 + NADH + H+ (R01221, EC 1.4.1.27). Catalysed by glycine cleavage system P protein (glycine dehydrogenase): gcvP; dihydrolipoyl dehydrogenase: E2348C_4372, lpd; glycine cleavage system T protein (aminomethyltransferase): gcvT; glycine cleavage system H protein: gcvH (E2348C_3156).

Further reactions
* Glycine <=> L-Serine. 5,10-Methylenetetrahydrofolate + Glycine + H2O <=> Tetrahydrofolate + L-Serine (R00945, EC 2.1.2.1). Catalysed by glycine hydroxymethyltransferase: glyA (E2348C_2828).
* L-Serine => Pyruvate. L-Serine <=> Pyruvate + Ammonia (R00220, EC 4.3.1.17, 4.3.1.19). Catalysed by L-serine dehydratase: sdaB (E2348C_3064), tdcG (E2348C_3402), sdaA (E2348C_1937); threonine dehydratase: tdcB (E2348C_3407), ilvA (E2348C_4074).
* L-Threonine <=> Glycine. L-Threonine <=> Glycine + Acetaldehyde (R00751, EC 4.1.2.48). Catalysed by threonine aldolase: ltaE (E2348C_0867).
* Glycine <=> L-2-Amino-3-oxobutanoic acid. Acetyl-CoA + Glycine <=> CoA + L-2-Amino-3-oxobutanoic acid (R00371, EC 2.3.1.29). Catalysed by glycine C-acetyltransferase: kbl (E2348C_3866).
* Glycine <=> L-Allothreonine. L-Allothreonine <=> Glycine + Acetaldehyde (R06171, EC 4.1.2.48). Catalysed by threonine aldolase: ltaE.
* L-Allothreonine => L-2-Amino-3-oxobutanoic acid. L-Allothreonine + NADP+ <=> L-2-Amino-3-oxobutanoic acid + NADPH + H+ (R10851, EC 1.1.1.381). Catalysed by 3-hydroxy acid dehydrogenase / malonic semialdehyde reductase: ydfG (E2348C_1659).
* L-Threonine => 2-Oxobutanoate. L-Threonine <=> 2-Oxobutanoate + Ammonia (R00996, EC 4.3.1.19). Catalysed by threonine dehydratase: tdcB, ilvA.
* L-Threonine => L-2-Amino-3-oxobutanoic acid. L-Threonine + NAD+ <=> L-2-Amino-3-oxobutanoic acid + NADH + H+ (R01465, EC 1.1.1.103). Catalysed by threonine 3-dehydrogenase: tdh (E2348C_3865).
* L-Serine <=> D-Serine (R00589, EC 5.1.1.10). Catalysed by amino-acid racemase: ygeA (E2348C_3110).
* L-Serine => Phosphatidylserine. CDP-diacylglycerol + L-Serine <=> CMP + Phosphatidylserine (R01800, EC 2.7.8.8). Catalysed by CDP-diacylglycerol---serine O-phosphatidyltransferase: pssA (E2348C_2862).
* L-Serine => L-Tryptophan. L-Serine + Indoleglycerol phosphate <=> L-Tryptophan + D-Glyceraldehyde 3-phosphate + H2O (R02722, EC 4.2.1.20). Catalysed by tryptophan synthase alpha chain: trpA (E2348C_1450); tryptophan synthase beta chain: trpB (E2348C_1451).
* D-Glycerate <=> Hydroxypyruvate. D-Glycerate + NAD+ <=> Hydroxypyruvate + NADH + H+ (R01388, EC 1.1.1.81). Catalysed by glyoxylate/hydroxypyruvate/2-ketogluconate reductase: ghrB (E2348C_3805); glyoxylate/hydroxypyruvate reductase: ghrA (E2348C_1123).
* D-Glycerate <=> Hydroxypyruvate. D-Glycerate + NADP+ <=> Hydroxypyruvate + NADPH + H+ (R01392, EC 1.1.1.79, 1.1.1.81). Catalysed by glyoxylate/hydroxypyruvate/2-ketogluconate reductase: ghrB; glyoxylate/hydroxypyruvate reductase: ghrA.
* D-Glycerate => 2-Phospho-D-glycerate. D-Glycerate + ATP <=> 2-Phospho-D-glycerate + ADP (R08572, EC 2.7.1.165). Catalysed by glycerate 2-kinase: garK (E2348C_3410), glxK (E2348C_0447).
* 2-Phospho-D-glycerate <=> 3-Phospho-D-glycerate (R01518, EC 5.4.2.11, 5.4.2.12). Catalysed by 2,3-bisphosphoglycerate-dependent phosphoglycerate mutase: gpmA (E2348C_0632); 2,3-bisphosphoglycerate-independent phosphoglycerate mutase: gpmM (E2348C_3861).

Name of this pathway: Glycine, serine and threonine metabolism - Escherichia coli O127:H6 E2348/69 (EPEC)
KEGG pathway ecg00260
Class: Metabolism > Amino acid metabolism

Serine is derived from 3-phospho-D-glycerate, an intermediate of glycolysis, and glycine is derived from serine. Threonine is an essential amino acid, which animals cannot synthesize. In bacteria and plants, threonine is derived from aspartate.

Modules complete in this genome
* Serine biosynthesis, glycerate-3P => serine (M00020)
* Threonine biosynthesis, aspartate => homoserine => threonine (M00018)
* Betaine biosynthesis, choline => betaine (M00555)
* Glycine cleavage system (M00621)
